One subsystem of Gut microbiome atlas model msp_0725, a genome-scale metabolic model of Clostridiales bacterium CIM:MAG 491 (metagenomic species pangenome msp_0725): 4 reactions.
The model file names no subsystems; reactions are grouped by the subsystem or pathway that their identifiers have in BiGG, VMH, KEGG or MetaCyc, so a group may be only a fragment of its pathway.

reaction | equation | compartment | EC | gene rule | PMID
ATP:D-glucose 6-phosphotransferase | ATP + D-Glucose => ADP + D-glucose-6-phosphate | cytosol | 2.7.1.1, 2.7.1.2 | - | -
1D-myo-Inositol 3-phosphate phosphahydrolase | H2O + Inositol 3-phosphate => Phosphate + H+ + L-Inositol | cytosol | 3.1.3.25 | - | -
dTTP:alpha-D-glucose-1-phosphate thymidylyltransferase | Glucose-1-phosphate + TTP <=> PPi + dTDPglucose | cytosol | 2.7.7.24, 2.7.7.33 | - | -
dTDPglucose 4,6-hydro-lyase | dTDPglucose => H2O + dTDP-4-oxo-6-deoxy-D-glucose | cytosol | 4.2.1.46 | - | -

Subsystem: Streptomycin biosynthesis